One subsystem of AGORA2 Escherichia coli KTE209, a genome-scale metabolic model of Escherichia coli KTE209, version 2.01: 86 reactions and 77 genes.

1. 2,3-Cyclic UMP 3-nucleotidohydrolase, EC 3.1.4.16
   2,3-cyclic UMP(1-) + H2O -> 3-UMP(2-) + H+  (cytosol)
   Genes: A15S_RS11385

2. 2,3-Cyclic CMP 3-nucleotidohydrolase, EC 3.1.4.16
   2,3-Cyclic CMP + H2O -> 3-cmp + H+  (cytosol)
   Genes: A15S_RS11385

3. 2,3-Cyclic AMP 3-nucleotidohydrolase, EC 3.1.4.16
   2,3-Cyclic AMP + H2O -> 3-AMP(2-) + H+  (cytosol)
   Genes: A15S_RS11385

4. 2,3-Cyclic GMP 3-nucleotidohydrolase, EC 3.1.4.16
   2,3-Cyclic GMP + H2O -> 3-GMP + H+  (cytosol)
   Genes: A15S_RS11385

5. Adenylate Kinase, EC 2.7.4.3
   AMP + ATP <-> 2 ADP  (cytosol)
   Genes: 1181755.3.3211_17.peg

6. Adentylate Kinase (GTP), EC 2.7.4.10, 2.7.4.4
   AMP + GTP <-> ADP + GDP  (cytosol)
   Genes: 1181755.3.3211_17.peg

7. Adenylate Cyclase, EC 4.6.1.1
   ATP -> 3,5-cyclic AMP(1-) + Diphosphate  (cytosol)
   Genes: (A15S_RS13955 or WP_000281692.1 or A15S_RS17750) or (WP_000281692.1 or A15S_RS17750 or A15S_RS13955)

8. 3, 5-Cyclic-Nucleotide Phosphodiesterase, EC 3.1.4.17, 3.1.4.53
   3,5-cyclic AMP(1-) + H2O -> AMP + H+  (cytosol)
   Genes: A15S_RS17865

9. ADPribose Diphosphatase, EC 3.6.1.13
   ADPribose + H2O -> AMP + 2 H+ + alpha-D-Ribose 5-phosphate  (cytosol)
   Genes: WP_000917117.1 or A15S_RS17855

10. AMP nucleosidase, EC 3.2.2.4
   AMP + H2O -> Adenine + alpha-D-Ribose 5-phosphate  (cytosol)
   Genes: WP_001060232.1 or A15S_RS00680

11. adenine deaminase, EC 3.5.4.2
   Adenine + H2O + H+ -> Hypoxanthine + Ammonium  (cytosol)
   Genes: WP_001065677.1 or A15S_RS14595

12. hypoxanthine dehydrogenase, EC 1.17.1.4
   H2O + Hypoxanthine + NAD+ -> H+ + NADH + Xanthine  (cytosol)
   Genes: A15S_RS19215 or A15S_RS19210 or A15S_RS19205

13. Purine-Nucleoside Phosphorylase (Xanthosine), EC 2.4.2.-, 2.4.2.1
   phosphate + xanthosine <-> alpha-D-Ribose 1-phosphate + Xanthine  (cytosol)
   Genes: A15S_RS10710 or A15S_RS21425 or (WP_000283878.1 or WP_000224879.1)

14. Purine-Nucleoside Phosphorylase (Adenosine), EC 2.4.2.1
   Adenosine + phosphate <-> Adenine + alpha-D-Ribose 1-phosphate  (cytosol)
   Genes: A15S_RS10710 or A15S_RS21425 or (WP_000224879.1 or WP_000283878.1)

15. Ap4A hydrolase, EC 3.6.1.41
   P(1),P(4)-bis(5-adenosyl) tetraphosphate(4-) + H2O -> 2 ADP + 2 H+  (cytosol)
   Genes: A15S_RS10370

16. 3, 5-Bisphosphate Nucleotidase, EC 3.1.3.7, 3.1.3.97
   H2O + adenosine 3,5-bismonophosphate(4-) -> AMP + phosphate  (cytosol)
   Genes: A15S_RS11380

17. 3,5-Cyclic-nucleotide 5-nucleotidohydrolase
   3,5-Cyclic nucleotide + H2O <-> Nucleoside 5-phosphate  (cytosol)
   Genes: A15S_RS17865

18. ATPcytidine 5-Phosphotransferase, EC 2.7.1.213, 2.7.1.48
   ATP + Cytidine -> ADP + CMP + H+  (cytosol)
   Genes: A15S_RS22970 or WP_001295424.1 or (A15S_RS19555 or WP_000808349.1)

19. cytidine kinase (GTP), EC 2.7.1.213, 2.7.1.48
   Cytidine + GTP -> CMP + GDP + H+  (cytosol)
   Genes: A15S_RS22970 or WP_001295424.1 or (WP_000808349.1 or A15S_RS19555)

20. Cytidylate Kinase (CMP), EC 2.7.4.14, 2.7.4.25
   ATP + CMP <-> ADP + CDP  (cytosol)
   Genes: A15S_RS06390 or WP_000125016.1

21. adenylate kinase (CTP)
   AMP + CTP <-> ADP + CDP  (cytosol)
   Genes: 1181755.3.3211_17.peg

22. Nucleoside-Diphosphate Kinase (ATP:CDP), EC 2.7.4.6
   ATP + CDP <-> ADP + CTP  (cytosol)
   Genes: A15S_RS20700 or WP_000963841.1

23. dCTP deaminase, EC 3.5.4.13
   CTP + H2O + H+ -> Ammonium + UTP  (cytosol)
   Genes: A15S_RS22975 or WP_001234777.1

24. CTP Synthase (NH3), EC 6.3.4.2
   ATP + Ammonium + UTP -> ADP + CTP + 2 H+ + phosphate  (cytosol)
   Genes: A15S_RS19645 or (WP_000207680.1 or A15S_RS17210)

25. ribonucleoside-triphosphate reductase (CTP), EC 1.17.4.2
   CTP + Reduced thioredoxin -> dCTP + H2O + Oxidized thioredoxin  (cytosol)
   Genes: A15S_RS11280

26. adenylate kinase (dCTP)
   AMP + dCTP <-> ADP + dCDP  (cytosol)
   Genes: 1181755.3.3211_17.peg

27. Cytidylate Kinase (dCMP), EC 2.7.4.13, 2.7.4.14, 2.7.4.25
   ATP + dCMP <-> ADP + dCDP  (cytosol)
   Genes: WP_000125016.1 or A15S_RS06390

28. Nucleoside-Diphosphate Kinase (ATP:dCDP), EC 2.7.4.6
   ATP + dCDP <-> ADP + dCTP  (cytosol)
   Genes: A15S_RS20700 or WP_000963841.1

29. dCTP deaminase, EC 3.5.4.13
   dCTP + H2O + H+ -> dUTP + Ammonium  (cytosol)
   Genes: WP_001234777.1 or A15S_RS22975

30. adenylate kinase (dUTP)
   AMP + dUTP <-> ADP + dUDP  (cytosol)
   Genes: 1181755.3.3211_17.peg

31. Nucleoside-Diphosphate Kinase (ATP:dUDP), EC 2.7.4.6
   ATP + dUDP <-> ADP + dUTP  (cytosol)
   Genes: A15S_RS20700 or WP_000963841.1

32. ATP:dUMP Phosphotransferase, EC 3.2.1.18
   ATP + dUMP <-> ADP + dUDP  (cytosol)
   Genes: WP_001295237.1 or A15S_RS12250 or A15S_RS14810

33. UTPcytidine 5-phosphotransferase, EC 2.7.1.48
   Cytidine + UTP -> CMP + H+ + UDP  (cytosol)
   Genes: A15S_RS22970 or WP_001295424.1 or (WP_000808349.1 or A15S_RS19555)

34. Nucleoside-Diphosphate Kinase (ATP:UDP), EC 2.7.4.6
   ATP + UDP <-> ADP + UTP  (cytosol)
   Genes: 1181755.3.543_16.peg

35. ribonucleoside-triphosphate reductase (UTP), EC 1.17.4.2
   Reduced thioredoxin + UTP -> dUTP + H2O + Oxidized thioredoxin  (cytosol)
   Genes: A15S_RS11280

36. Uridine triphosphate:AMP phosphotransferase, EC 2.7.4.10
   AMP + UTP <-> ADP + UDP  (cytosol)
   Genes: 1181755.3.3211_17.peg

37. Ribonucleoside-Diphosphate Reductase (CDP), EC 1.17.4.1
   CDP + Reduced thioredoxin -> dCDP + H2O + Oxidized thioredoxin  (cytosol)
   Genes: A15S_RS22175 or (A15S_RS20160 and A15S_RS20150 and A15S_RS20155) or A15S_RS22180

38. Deoxyguanylate Kinase (dGMP:ATP), EC 2.7.4.12, 2.7.4.13, 2.7.4.8
   ATP + dGMP <-> ADP + dGDP  (cytosol)
   Genes: (A15S_RS14810 or A15S_RS12250 or WP_001295237.1) or (A15S_RS12250 or WP_001295237.1 or A15S_RS14810)

39. adenylate kinase (dGTP)
   AMP + dGTP <-> ADP + dGDP  (cytosol)
   Genes: 1181755.3.3211_17.peg

40. Nucleoside-Diphosphate Kinase (ATP:dGDP), EC 2.7.4.6
   ATP + dGDP <-> ADP + dGTP  (cytosol)
   Genes: A15S_RS20700 or WP_000963841.1

41. Nucleoside triphosphate tripolyhydrolase, EC 3.1.5.1
   dGTP + H2O -> Deoxyguanosine + triphosphate(5-)  (cytosol)
   Genes: WP_000057086.1

42. adenylate kinase (Inorganic triphosphate), EC 2.7.4.3
   AMP + triphosphate(5-) <-> ADP + Diphosphate  (cytosol)
   Genes: WP_001313630.1 or A15S_RS08230

43. Deoxyuridine Kinase (ATP:Deoxyuridine), EC 2.7.1.145, 2.7.1.21
   ATP + Deoxyuridine -> ADP + dUMP + H+  (cytosol)
   Genes: (A15S_RS04535 or WP_000068076.1) or WP_001173653.1

44. Thymidylate Synthase, EC 2.1.1.45
   dUMP + 5,10-Methylenetetrahydrofolate -> 7,8-Dihydrofolate + dTMP  (cytosol)
   Genes: 1181755.3.836_20.peg

45. DTMP Kinase, EC 2.7.4.12, 2.7.4.13, 2.7.4.9
   ATP + dTMP -> ADP + dTDP  (cytosol)
   Genes: WP_001257013.1 or A15S_RS05565

46. adenylate kinase (dTTP)
   AMP + dTTP <-> ADP + dTDP  (cytosol)
   Genes: 1181755.3.3211_17.peg

47. Nucleoside-Diphosphate Kinase (ATP:dTDP), EC 2.7.4.6
   ATP + dTDP <-> ADP + dTTP  (cytosol)
   Genes: A15S_RS20700 or WP_000963841.1

48. Deoxyuridine Phosphorylase, EC 2.4.2.1, 2.4.2.2, 2.4.2.3, 2.4.2.4
   Deoxyuridine + phosphate <-> 2-Deoxy-D-ribose 1-phosphate + uracil  (cytosol)
   Genes: A15S_RS10710 or (WP_000224879.1 or WP_000283878.1)

49. guanosine-5-triphosphate,3-diphosphate diphosphatase, EC 3.6.1.40
   Guanosine 3-diphosphate 5-triphosphate + H2O -> H+ + phosphate + Guanosine 3,5-bis(diphosphate)  (cytosol)
   Genes: A15S_RS14090 or WP_000535977.1

50. guanosine-3,5-bis(diphosphate) 3-diphosphatase, EC 3.1.7.2
   H2O + Guanosine 3,5-bis(diphosphate) -> GDP + Diphosphate  (cytosol)
   Genes: A15S_RS14800 or A15S_RS19635

51. Inosine hydrolase, EC 3.2.2.8
   H2O + Inosine -> Hypoxanthine + D-ribose  (cytosol)
   Genes: A15S_RS22535 or A15S_RS10480 or A15S_RS10485

52. Nucleoside-Diphosphate Kinase (ATP:GDP), EC 2.7.4.6
   ATP + GDP <-> ADP + GTP  (cytosol)
   Genes: A15S_RS20700 or WP_000963841.1

53. Nucleoside-Diphosphate Kinase (ATP:DIDP), EC 2.7.4.6
   ATP + dIDP <-> ADP + dITP(4-)  (cytosol)
   Genes: WP_000963841.1

54. ATP:nucleoside-phosphate phosphotransferase
   ATP + Nucleoside phosphate <-> ADP + Nucleoside diphosphate  (cytosol)
   Genes: A15S_RS14810 or WP_001295237.1 or A15S_RS12250

55. 5-Nucleotidase (dAMP), EC 3.1.3.5, 3.1.3.89
   dAMP(2-) + H2O -> 2-deoxyadenosine + phosphate  (cytosol)
   Genes: A15S_RS13180 or A15S_RS13175 or A15S_RS13165 or A15S_RS08200

56. Deoxyadenosine Deaminase, EC 3.5.4.4
   2-deoxyadenosine + H2O + H+ -> Deoxyinosine + Ammonium  (cytosol)
   Genes: WP_000567511.1 or A15S_RS03150

57. 5-Nucleotidase (AMP), EC 3.1.3.5
   AMP + H2O -> Adenosine + phosphate  (cytosol)
   Genes: A15S_RS13165 or A15S_RS08200 or A15S_RS13175 or A15S_RS13180

58. Adenosine Kinase, EC 2.7.1.20, 2.7.1.74
   Adenosine + ATP -> ADP + AMP + H+  (cytosol)
   Genes: A15S_RS10105 or WP_001269525.1

59. 5-Nucleotidase (dGMP), EC 3.1.3.5, 3.1.3.89
   dGMP + H2O -> Deoxyguanosine + phosphate  (cytosol)
   Genes: A15S_RS08200 or A15S_RS13165 or A15S_RS13175 or A15S_RS13180

60. 3, 5-Cyclic-Nucleotide Phosphodiesterase, EC 3.1.4.17, 3.1.4.35
   3,5-cyclic GMP(1-) + H2O -> GMP + H+  (cytosol)
   Genes: A15S_RS17865

61. Guanylate Kinase (GMP:ATP), EC 2.7.4.8
   ATP + GMP <-> ADP + GDP  (cytosol)
   Genes: (A15S_RS14810 or A15S_RS12250 or WP_001295237.1) or (A15S_RS14810 or A15S_RS12250 or WP_001295237.1)

62. guanylate kinase (GMPdATP), EC 2.7.4.8
   dATP + GMP <-> dADP + GDP  (cytosol)
   Genes: A15S_RS14810 or WP_001295237.1 or A15S_RS12250

63. adenylate kinase (dATP)
   AMP + dATP <-> ADP + dADP  (cytosol)
   Genes: 1181755.3.3211_17.peg

64. Nucleoside-Diphosphate Kinase (ATP:dADP), EC 2.7.4.6
   ATP + dADP <-> ADP + dATP  (cytosol)
   Genes: A15S_RS20700 or WP_000963841.1

65. ATP:AMP Phosphotransferase Ec:2.7.4.11
   ATP + dAMP(2-) <-> ADP + dADP  (cytosol)
   Genes: WP_001313630.1 or A15S_RS08230

66. GMP Reductase, EC 1.7.1.7
   GMP + 2 H+ + NADPH -> IMP + NADP+ + Ammonium  (cytosol)
   Genes: 1181755.3.2795.peg

67. Adenylosuccinate Synthase, EC 6.3.4.4
   L-aspartate + GTP + IMP -> N6-(1,2-Dicarboxyethyl)-AMP + GDP + 2 H+ + phosphate  (cytosol)
   Genes: 1181755.3.2471.peg

68. IMP Dehydrogenase, EC 1.1.1.205
   H2O + IMP + NAD+ -> H+ + NADH + Xanthosine 5-phosphate  (cytosol)
   Genes: 1181755.3.529_19.peg

69. GMP Synthase, EC 6.3.5.2
   ATP + L-glutamine + H2O + Xanthosine 5-phosphate -> AMP + L-glutamate + GMP + 2 H+ + Diphosphate  (cytosol)
   Genes: 1181755.3.530_17.peg

70. 5-Nucleotidase (GMP), EC 3.1.3.5
   GMP + H2O -> Guanosine + phosphate  (cytosol)
   Genes: A15S_RS13180 or A15S_RS13165 or A15S_RS08200 or A15S_RS13175

71. Guanosine ribohydrolase, EC 3.2.2.1
   Guanosine + H2O -> Guanine + D-ribose  (cytosol)
   Genes: A15S_RS10480 or A15S_RS10485 or A15S_RS22535

72. guanosine kinase, EC 2.7.1.73
   ATP + Guanosine -> ADP + GMP + H+  (cytosol)
   Genes: A15S_RS08215

73. Guanosine Aminohydrolase, EC 3.5.4.15
   Guanosine + H2O + H+ <-> Ammonium + xanthosine  (cytosol)
   Genes: A15S_RS23185

74. Xanthosine hydrolase, EC 3.2.2.8
   H2O + xanthosine -> D-ribose + Xanthine  (cytosol)
   Genes: A15S_RS10485 or A15S_RS10480 or A15S_RS22535

75. 5-Nucleotidase (XMP), EC 3.1.3.5
   H2O + Xanthosine 5-phosphate -> phosphate + xanthosine  (cytosol)
   Genes: A15S_RS13175 or A15S_RS13165 or A15S_RS08200 or A15S_RS13180

76. Ribonucleoside-Diphosphate Reductase (ADP), EC 1.17.4.1
   ADP + Reduced thioredoxin -> dADP + H2O + Oxidized thioredoxin  (cytosol)
   Genes: A15S_RS22175 or (A15S_RS20155 and A15S_RS20160 and A15S_RS20150) or A15S_RS22180

77. Ribonucleoside-Diphosphate Reductase (GDP), EC 1.17.4.1
   GDP + Reduced thioredoxin -> dGDP + H2O + Oxidized thioredoxin  (cytosol)
   Genes: A15S_RS22175 or (A15S_RS20155 and A15S_RS20150 and A15S_RS20160) or A15S_RS22180

78. Ribonucleoside-Diphosphate Reductase (UDP), EC 1.17.4.1
   Reduced thioredoxin + UDP -> dUDP + H2O + Oxidized thioredoxin  (cytosol)
   Genes: A15S_RS22175 or (A15S_RS20160 and A15S_RS20150 and A15S_RS20155) or A15S_RS22180

79. ribonucleoside-triphosphate reductase (ATP), EC 1.17.4.2
   ATP + Reduced thioredoxin -> dATP + H2O + Oxidized thioredoxin  (cytosol)
   Genes: A15S_RS11280

80. ribonucleoside-triphosphate reductase (GTP), EC 1.17.4.2
   GTP + Reduced thioredoxin -> dGTP + H2O + Oxidized thioredoxin  (cytosol)
   Genes: A15S_RS11280

81. Sulfate Adenylyltransferase, EC 2.7.7.4
   ATP + H+ + sulfate -> 5-adenylyl sulfate(2-) + Diphosphate  (cytosol)
   Genes: 1181755.3.742_9.peg or 1181755.3.743_10.peg

82. Adenylyl-Sulfate Kinase, EC 2.7.1.25
   5-adenylyl sulfate(2-) + ATP -> ADP + H+ + Phosphoadenosine phosphosulfate  (cytosol)
   Genes: 1181755.3.741.peg

83. Thymidine Kinase (ATP:Thymidine), EC 2.7.1.145, 2.7.1.21
   ATP + Thymidine -> ADP + dTMP + H+  (cytosol)
   Genes: (WP_000068076.1 or A15S_RS04535) or WP_001173653.1

84. UMP Kinase, EC 2.7.4.14, 2.7.4.22, 2.7.4.4
   ATP + UMP <-> ADP + UDP  (cytosol)
   Genes: (A15S_RS08230 or WP_001313630.1) or (WP_001295237.1 or A15S_RS12250 or A15S_RS14810)

85. ITPcytidine 5-phosphotransferase, EC 2.7.4.14
   Cytidine + ITP(3-) -> CMP + H+ + IDP(3-)  (cytosol)
   Genes: (A15S_RS06390 or WP_000125016.1) or (WP_000808349.1 or A15S_RS19555)

86. Nucleoside-Diphosphate Kinase (ATP:IDP), EC 2.7.4.6
   ATP + IDP(3-) <-> ADP + ITP(3-)  (cytosol)
   Genes: A15S_RS20700 or WP_000963841.1

Subsystem: Nucleotide interconversion